Pathway: Pyrimidine metabolism - Candidatus Carsonella ruddii PC
KEGG pathway crv00240
Organism: Candidatus Carsonella ruddii PC (Prokaryotes > Bacteria > other Gammaproteobacteria > Carsonella)
Derived from the reference map by orthology, which does not show that the pathway is active here.
Class: Metabolism > Nucleotide metabolism

[Reactions]
* L-Glutamine => Carbamoyl phosphate. 2 ATP + L-Glutamine + HCO3- + H2O <=> 2 ADP + Orthophosphate + L-Glutamate + Carbamoyl phosphate (R00575, EC 6.3.5.5). Catalysed by carbamoyl-phosphate synthase large subunit: carB (A357_079); carbamoyl-phosphate synthase small subunit: carA-2 (A357_078).
